Phosphatidylethanolamine Biosynthesis PE(22:5(4Z,7Z,10Z,13Z,16Z)/15:0) (SMP0015753, PW016625)

Organism: Homo sapiens
Category: Metabolite Pathway / Metabolic

Reactions:
1. Ethanolamine + Adenosine triphosphate => Adenosine diphosphate + Hydrogen Ion + O-Phosphoethanolamine; enzyme: Choline kinase alpha (CHKA); EC 2.7.1.82
2. Cytidine triphosphate + O-Phosphoethanolamine => CDP-Ethanolamine + Pyrophosphate; enzyme: Ethanolamine-phosphate cytidylyltransferase (PCYT2); EC 2.7.7.14
3. CDP-Ethanolamine + DG(22:5(4Z,7Z,10Z,13Z,16Z)/15:0/0:0) => Cytidine monophosphate + PE(22:5(4Z,7Z,10Z,13Z,16Z)/15:0); enzyme: Choline/ethanolaminephosphotransferase 1 (CEPT1)
4. L-Serine + PC(22:5(4Z,7Z,10Z,13Z,16Z)/15:0) => Choline + PS(22:5(4Z,7Z,10Z,13Z,16Z)/15:0); enzyme: Phosphatidylserine synthase 1 (PTDSS1); EC 2.7.8.-
5. PS(22:5(4Z,7Z,10Z,13Z,16Z)/15:0) => PE(22:5(4Z,7Z,10Z,13Z,16Z)/15:0) + Carbon dioxide; enzyme: Phosphatidylserine decarboxylase proenzyme (PISD)

Linked pathways:
Phosphatidylcholine Biosynthesis via PC(22:5(4Z,7Z,10Z,13Z,16Z)/15:0)

Proteins:
Phosphatidylserine synthase 1 (PTDSS1, P48651); Phosphatidylserine decarboxylase proenzyme (PISD, Q9UG56); Ethanolamine-phosphate cytidylyltransferase (PCYT2, Q99447); Choline/ethanolaminephosphotransferase 1 (CEPT1, Q9Y6K0); Choline kinase alpha (CHKA, P35790)

Metabolites:
Adenosine diphosphate; Adenosine triphosphate; CDP-Ethanolamine; Carbon dioxide; Choline; Cytidine monophosphate; Cytidine triphosphate; DG(22:5(4Z,7Z,10Z,13Z,16Z)/15:0/0:0); Ethanolamine; Hydrogen Ion; L-Serine; O-Phosphoethanolamine; PC(22:5(4Z,7Z,10Z,13Z,16Z)/15:0); PE(22:5(4Z,7Z,10Z,13Z,16Z)/15:0); PS(22:5(4Z,7Z,10Z,13Z,16Z)/15:0); Pyrophosphate

Description:
Phosphatidylethanolamines (PE) are a class of phospholipids that incorporate a phosphoric acid headgroup into a diacylglycerol backbone. They are the second most abundant phospholipid in eukaryotic cell membranes, and contrary to phosphatidylcholine, it is concentrated with phosphatidylserine in the cell membrane's inner leaflet. In Homo sapiens, there exist two phosphatidylethanolamine biosynthesis pathways. In the visualization, all enzymes that are dark green in colour are membrane-localized. The first pathway synthesizes phosphatidylethanolamine from ethanolamine via the Kennedy pathway. First, the cytosol-localized enzyme choline/ethanolamine kinase catalyzes the conversion of choline into phosphocholine. Second, choline-phosphate cytidylyltransferase, localized to the endoplasmic reticulum membrane, catalyzes the conversion of phosphocholine to CDP-choline. Last, choline/ethanolaminephosphotransferase catalyzes phosphatidylcholine biosynthesis from CDP-choline. It requires either magnesium or manganese ions as cofactors. Phosphatidylethanolamine is also synthesized from phosphatidylserine at the mitochondrial inner membrane by phosphatidylserine decarboxylase. Phosphatidylserine, itself, is synthesized using a base-exchange reaction with phosphatidylcholine. This reaction is catalyzed by phosphatidylserine synthase which is located in the endoplasmic reticulum membrane.

References:
PMID 22791820, PMID 10893425, PMID 19915674, PMID 1618328, PMID 16554811, PMID 15489334, PMID 9083101, PMID 14702039